PlantCoreMetabolism v1.3.0 (cropsinsilico/tissue-specific-FBA-models): inosine-5'-phosphatebiosynthesisI
Organism: Zea mays
4 reactions and 13 genes.

1. SAICARSYN-RXN:Phosphoribosylaminoimidazole-succinocarboxamide synthetase, EC 6.3.2.6
   L-ASPARTATE + 0.12 aPHOSPHORIBOSYL-CARBOXY-AMINOIMIDAZOLE + 0.9 ATP + 0.1 aATP + 0.88 PHOSPHORIBOSYL-CARBOXY-AMINOIMIDAZOLE -> 0.8 ADP + P-RIBOSYL-4-SUCCCARB-AMINOIMIDAZOLE + 0.2 aADP + Pi + 1.02 H+  (plastid)
   Genes: Zm00001d037813 or Zm00001d020779

2. AICARSYN-RXN:Adenylosuccinate lyase, EC 4.3.2.2
   P-RIBOSYL-4-SUCCCARB-AMINOIMIDAZOLE -> Fumarate + AICAR  (plastid)
   Genes: Zm00001d039170 or Zm00001d034647 or Zm00001d047603 or Zm00001d021325 or Zm00001d012053 or Zm00001d036799 or Zm00001d017520 or Zm00001d028921 or Zm00001d043246

3. AICARTRANSFORM-RXN:Phosphoribosylaminoimidazolecarboxamide formyltransferase, EC 2.1.2.3
   10-FORMYL-THF + AICAR -> Tetrahydrofolate + PHOSPHORIBOSYL-FORMAMIDO-CARBOXAMIDE  (plastid)
   Genes: Zm00001d024301 or Zm00001d002334

4. IMPCYCLOHYDROLASE-RXN:NIL, EC 3.5.4.10
   PHOSPHORIBOSYL-FORMAMIDO-CARBOXAMIDE -> H2O + IMP  (plastid)
   Genes: Zm00001d002334 or Zm00001d024301